One subsystem of AGORA2 Escherichia coli KTE200, a genome-scale metabolic model of Escherichia coli KTE200, version 2.01: 33 reactions and 38 genes.

1. 3-hydroxycinnamate hydroxylase, EC 1.14.13.-
   3-hydroxycinnamic acid + H+ + NADH + O2 => 2,3-dihydroxicinnamic acid + H2O + NAD+  (cytosol)
   Genes: A15A_RS21080

2. 2,3-dihydroxycinnamate 1,2-dioxygenase, EC 1.13.11.16
   2,3-dihydroxicinnamic acid + O2 => H+ + 2-hydroxy-6-ketononatrienedioate  (cytosol)
   Genes: A15A_RS21075

3. 2-hydroxy-6-ketononotrienedioate hydrolase, EC 3.7.1.14
   H2O + 2-hydroxy-6-ketononatrienedioate => Fumarate + H+ + 2-Oxopent-4-enoate  (cytosol)
   Genes: A15A_RS21070

4. 2-oxopent-4-enoate hydratase, EC 4.2.1.80
   H2O + 2-Oxopent-4-enoate => 4-Hydroxy-2-oxopentanoate  (cytosol)
   Genes: A15A_RS21065 or WP_000160742.1

5. 4-hydroxy-2-oxopentanoate aldolase, EC 4.1.3.39
   4-Hydroxy-2-oxopentanoate => Acetaldehyde + Pyruvate  (cytosol)
   Genes: (A15A_RS21055 or WP_001013499.1) or (A15A_RS21055 or WP_001013499.1)

6. 3-(3-hydroxy-phenyl)propionate hydroxylase, EC 1.14.13.-
   3-(3-hydroxy-phenyl)propionate + H+ + NADH + O2 => 3-(2,3-Dihydroxyphenyl)propanoate + H2O + NAD+  (cytosol)
   Genes: A15A_RS21080

7. 2,3-dihydroxypheylpropionate 1,2-dioxygenase, EC 1.13.11.16
   3-(2,3-Dihydroxyphenyl)propanoate + O2 => H+ + 2-Hydroxy-6-oxonona-2,4-diene-1,9-dioate  (cytosol)
   Genes: A15A_RS21075

8. 2-hydroxy-6-ketonona-2,4-dienedioic acid hydrolase, EC 3.7.1.-
   H2O + 2-Hydroxy-6-oxonona-2,4-diene-1,9-dioate => H+ + 2-Oxopent-4-enoate + Succinate  (cytosol)
   Genes: A15A_RS21070

9. 3-deoxy-D-arabino-heptulosonate 7-phosphate synthetase, EC 4.1.2.15
   D-Erythrose 4-phosphate + H2O + Phosphoenolpyruvate => 2-Dehydro-3-deoxy-D-arabino-heptonate 7-phosphate + phosphate  (cytosol)
   Genes: unknown gene and (A15A_RS13720 or A15A_RS19020 or A15A_RS08945) and unknown gene

10. 3-dehydroquinate synthase, EC 4.2.3.4
   2-Dehydro-3-deoxy-D-arabino-heptonate 7-phosphate => 3-Dehydroquinate + phosphate  (cytosol)
   Genes: A15A_RS06280 or WP_000439850.1

11. 3-dehydroquinate dehydratase, irreversible, EC 4.2.1.10
   3-Dehydroquinate => 3-Dehydroshikimate + H2O  (cytosol)
   Genes: A15A_RS13780

12. shikimate dehydrogenase, EC 1.1.1.25
   3-Dehydroshikimate + H+ + NADPH <=> NADP+ + Shikimate  (cytosol)
   Genes: A15A_RS06725 or A15A_RS13785 or WP_000451230.1 or WP_000383491.1

13. shikimate:NAD+ 3-oxidoreductase
   NAD+ + Shikimate <=> 3-Dehydroshikimate + H+ + NADH  (cytosol)
   Genes: WP_000383491.1

14. shikimate kinase, EC 2.7.1.71
   ATP + Shikimate => ADP + H+ + Shikimate 5-phosphate  (cytosol)
   Genes: 1181746.3.3822_1.peg

15. 3-phosphoshikimate 1-carboxyvinyltransferase, EC 2.5.1.19
   Phosphoenolpyruvate + Shikimate 5-phosphate <=> 5-O-(1-Carboxyvinyl)-3-phosphoshikimate + phosphate  (cytosol)
   Genes: 1181746.3.1364_6.peg

16. chorismate synthase, EC 4.2.3.5
   5-O-(1-Carboxyvinyl)-3-phosphoshikimate => chorismate + phosphate  (cytosol)
   Genes: 1181746.3.2934.peg

17. chorismate mutase, EC 5.4.99.5
   chorismate => Prephenate  (cytosol)
   Genes: 1181746.3.3240_10_13.peg or 1181746.3.3241_10_23.peg

18. L-arogenate aminotransferase
   L-Arogenate + 2-Oxoglutarate <=> L-glutamate + Prephenate  (cytosol)
   Genes: A15A_RS01025 or WP_001301395.1

19. Phenylalanine Transaminase, EC 2.6.1.1, 2.6.1.42, 2.6.1.5, 2.6.1.57, 2.6.1.58, 2.6.1.9
   2-Oxoglutarate + L-phenylalanine <=> L-glutamate + keto-phenylpyruvate  (cytosol)
   Genes: 1181746.3.1384_21.peg or 1181746.3.1947_21.peg or 1181746.3.2621_20.peg or 1181746.3.3308_21.peg or 1181746.3.4559_16.peg

20. L-arogenate:2-oxoglutarate aminotransferase, EC 2.6.1.57
   L-Arogenate + Oxaloacetate <=> L-aspartate + Prephenate  (cytosol)
   Genes: 1181746.3.1384_21.peg or 1181746.3.1947_21.peg or 1181746.3.2621_20.peg or 1181746.3.3308_21.peg or 1181746.3.4559_16.peg

21. prephenate dehydratase, EC 4.2.1.51
   H+ + Prephenate => CO2 + H2O + keto-phenylpyruvate  (cytosol)
   Genes: 1181746.3.3240_10_13.peg

22. L-quinate:NADP+ 3-oxidoreductase
   NADP+ + Quinate <=> 3-Dehydroquinate + H+ + NADPH  (cytosol)
   Genes: WP_000383491.1

23. Quinate:NAD+ 5-oxidoreductase
   NAD+ + Quinate <=> 3-Dehydroquinate + H+ + NADH  (cytosol)
   Genes: WP_000383491.1

24. Melilotate 3-monooxygenase, EC 1.14.13.4
   H+ + Melilotate + NADH + O2 => 3-(2,3-Dihydroxyphenyl)propanoate + H2O + NAD+  (cytosol)
   Genes: A15A_RS21080

25. Phenylacetate Coenzyme A Ligase, EC 6.2.1.30
   ATP + CoA + phenylacetate => AMP + phenylacetyl-CoA(4-) + Diphosphate  (cytosol)

26. predicted multicomponent oxygenase/reductase subunit for phenylacetic acid degradation, EC 1.14.13.149
   H2O + O2 + phenylacetyl-CoA(4-) => cis-dihydrodiol derivative of phenylacetyl-CoA  (cytosol)

27. Beta-ketoadipyl-CoA thiolase, EC 2.3.1.16
   CoA + cis-dihydrodiol derivative of phenylacetyl-CoA + H2O => Acetyl-CoA + 3-hydroxyadipyl-CoA  (cytosol)

28. L-Phenylalanine Carboxy-Lyase, EC 4.1.1.28, 4.1.1.53
   H+ + L-phenylalanine => CO2 + 2-phenylethanamine  (cytosol)
   Genes: A15A_RS03205 or WP_001005579.1

29. Phenylpropanoate Dioxygenase, EC 1.14.12.19
   H+ + NADH + O2 + Phenylpropanoate => cis-3-(3-carboxyethyl)-3,5-cyclohexadiene-1,2-diol + NAD+  (cytosol)
   Genes: A15A_RS09260 or A15A_RS09255 or (A15A_RS09240 and A15A_RS09250)

30. 2,3-dihydroxyphenylpropionate dehydrogenase, EC 1.3.1.87
   cis-3-(3-carboxyethyl)-3,5-cyclohexadiene-1,2-diol + NAD+ => 3-(2,3-Dihydroxyphenyl)propanoate + H+ + NADH  (cytosol)
   Genes: A15A_RS09245

31. L-Phenylalanine ammonia-lyase
   L-phenylalanine <=> trans-Cinnamate + Ammonium  (cytosol)
   Genes: A15A_RS0124795 or WP_001316209.1

32. Cinnamate dioxygenase, EC 1.14.12.19, 1.14.12.-
   trans-Cinnamate + H+ + NADH + O2 => cis-3-(3-carboxyethenyl)-3,5-cyclohexadiene-1,2-diol + NAD+  (cytosol)
   Genes: A15A_RS09260 or A15A_RS09255

33. 2,3-dihydroxycinnamate dehydrogenase, EC 1.3.1.87
   cis-3-(3-carboxyethenyl)-3,5-cyclohexadiene-1,2-diol + NAD+ => 2,3-dihydroxicinnamic acid + H+ + NADH  (cytosol)
   Genes: A15A_RS09245

Subsystem: Phenylalanine metabolism